One subsystem of Genome-scale model of Yarrowia lipolytica W29 (yhong075-sketch/iyali26_gem), a genome-scale metabolic model of Yarrowia lipolytica: 14 reactions and 12 genes.

reaction | equation | compartment | EC | gene rule | PMID
1-pyrroline-5-carboxylate dehydrogenase | 1-pyrroline-5-carboxylate + 2 H2O + NAD + H+_p+1 → L-glutamate + NADH | mitochondria | 1.2.1.88 | YALI1_B12993g [YALI1B12993g] | -
aspartate transaminase | 2-oxoglutarate + L-aspartate ⇌ L-glutamate + oxaloacetate | mitochondria | 2.6.1.1 | YALI1_B03198g [YALI1B03198g] or YALI1_F36966g [YALI1F36966g] | -
L-alanine transaminase | 2-oxoglutarate + L-alanine ⇌ pyruvate + L-glutamate | mitochondria | 2.6.1.2, 2.6.1.1, 2.6.1.5 | YALI1_D08125g [YALI1D08125g] | -
aspartate transaminase | 2-oxoglutarate + L-aspartate ⇌ L-glutamate + oxaloacetate | peroxisome | 2.6.1.1 | YALI1_B03198g [YALI1B03198g] or YALI1_F36966g [YALI1F36966g] | -
3-oxalomalate glyoxylate-lyase (oxaloacetate-forming) | 3-oxalomalate + 3 H+_p+1 ⇌ glyoxylate + oxaloacetate | cytoplasm | 4.1.3.13 | - | -
alanine glyoxylate aminotransferase | L-alanine + glyoxylate → pyruvate + L-glycine | cytoplasm | 2.6.1.44 | YALI1_E19852g [YALI1E19852g] | -
aspartate transaminase | 2-oxoglutarate + L-aspartate ⇌ L-glutamate + oxaloacetate | cytoplasm | 2.6.1.1 | YALI1_B03198g [YALI1B03198g] or YALI1_F36966g [YALI1F36966g] | -
glutamate dehydrogenase (NAD) | H2O + L-glutamate + NAD → ammonium + 2-oxoglutarate + NADH | cytoplasm | 1.4.1.2, 1.4.1.14, 1.4.1.3, 1.4.1.4 | COBRAProtein363 [YALI1E11943g] | -
glutamate dehydrogenase (NADP) | H+_p+1 + ammonium + NADPH + 2-oxoglutarate → H2O + NADP(+)_C21H28N7O17P3 + L-glutamate | cytoplasm | 1.4.1.4, 1.4.1.13, 1.4.1.3 | YALI1_F23664g [YALI1F23664g] | -
glutamine synthetase | ammonium + L-glutamate + ATP → phosphate + L-glutamine + ADP | cytoplasm | 6.3.1.2 | COBRAProtein367 [YALI1F00821g] | -
asparagine synthase (glutamine-hydrolysing) | H2O + L-glutamine + ATP + L-aspartate → L-glutamate + AMP + diphosphate + L-asparagine | cytoplasm | 6.3.5.4 | YALI1_A13454g [YALI1A13454g] or YALI1_F35822g [YALI1F35822g] | -
L-Glutamate:ammonia ligase (ADP-forming) | ammonium + L-glutamate + ATP → phosphate + L-glutamine + ADP | cytoplasm | 6.3.1.2 | YALI1_D16151g [YALI1D16151g] or COBRAProtein367 [YALI1F00821g] | -
glutamate synthase (NADH2) | 2-oxoglutarate + NADH + L-glutamine → 2 L-glutamate + NAD | cytoplasm | 1.4.1.14 | YALI1_B26112g [YALI1B26112g] | -
glutaminase | H2O + L-glutamine → ammonium + L-glutamate | cytoplasm | 3.5.1.2, 1.4.1.13, 1.4.1.14, 1.4.7.1, 2.6.1.85 | - | -

Genes: YALI1_B12993g, YALI1_E19852g, YALI1_A13454g, YALI1_F35822g, YALI1_B03198g, YALI1_F36966g, COBRAProtein363, YALI1_F23664g, YALI1_B26112g, COBRAProtein367, YALI1_D08125g, YALI1_D16151g

Subsystem: Alanine, aspartate and glutamate metabolism